Acetate Metabolism (SMP0355311)

Organism: Parabacteroides sp. D13
Category: Metabolite Pathway / Metabolic
Propagated by homology from SMP0002102

Summary
The acetate biosynthesis starts with acetyl-CoA reacting with phosphate through a phosphate acetyltransferase resulting in the release of a coenzyme A and an acetyl phosphate. The latter compound in turn reacts with ADP through an acetate kinase resulting in the release of an ATP and an acetate. The acetate reacts with ATP and coenzyme A through an acetyl-CoA synthase resulting in the release of a diphosphate, an AMP and an acetyl-CoA. Acetyl-CoA can be biosynthesized by acetoacetate reacting with an acetyl-CoA through an acetoacetyl-CoA transferase resulting in the release of an acetate and an acetoacetyl-CoA. The acetoacetyl-CoA reacts with an acetyl-CoA acetyltransferase resulting in the release of an coenzyme A and 2 acetyl-CoA